Ascorbate and aldarate metabolism in an organism or community that the file does not name
Subsystem of 1496.2357.PATRIC.KEGGprot.bhi (csbl/cdifficile_diet_interactions), a genome-scale metabolic model of an organism or community that the file does not name. It holds 5 reactions and 15 genes.
The model file names no subsystems; reactions are grouped by the subsystem or pathway that their identifiers have in BiGG, VMH, KEGG or MetaCyc, so a group may be only a fragment of its pathway.
Gene identifiers with a prefix, such as dpm:FNV33_02195, appear to be sequence matches in KEGG and can belong to other species.

1. rxn07486, EC 2.7.1.69
   L-Ascorbate + Protein N-pros-phosphohistidine <=> L-Ascorbate 6-phosphate + Protein histidine  (cytosol)
   Genes: dpm:FNV33_02195 or pdc:CDIF630_02804 or cdf:CD630_36300 or crn:CAR_c15250 or cdf:CD630_25550 or sga:GALLO_2114 or jpo:G7058_03720 or pih:UB51_09680 or cdf:CD630_36290 or bcir:C2I06_15950 or stb:SGPB_1907

2. 5-Dehydro-4-deoxy-D-glucarate tartronate-semialdehyde-lyase, EC 4.1.2.20
   5-Dehydro-4-deoxy-D-glucarate <=> Pyruvate + Tartronate semialdehyde  (cytosol)
   Genes: cdc:CD196_1881

3. rxn02346, EC 4.1.2.20
   Pyruvate + Tartronate semialdehyde <=> 2-Dehydro-3-deoxy-D-glucarate  (cytosol)
   Genes: cdc:CD196_1881

4. D-Glucuronolactone:NAD+ oxidoreductase, EC 1.2.1.3
   Glucurone + 2 H2O + NAD <=> D-Glucarate + NADH + 3 H+  (cytosol)
   Genes: cdf:CD630_22060

5. L-Galactose:Nad+ 1-Oxidoreductase, EC 1.1.1.122, 1.1.1.316
   L-Galactose + NAD <=> L-Galactono-1,4-lactone + NADH + H+  (cytosol)
   Genes: pbk:Back11_08380 or rxy:Rxyl_3006

Genes: dpm:FNV33_02195, pdc:CDIF630_02804, cdf:CD630_36300, crn:CAR_c15250, cdf:CD630_25550, sga:GALLO_2114, jpo:G7058_03720, pih:UB51_09680, cdf:CD630_36290, bcir:C2I06_15950, stb:SGPB_1907, cdc:CD196_1881, cdf:CD630_22060, pbk:Back11_08380, rxy:Rxyl_3006